A KEGG organism pathway
Organism: Dipodomys ordii (Ord's kangaroo rat) (Eukaryotes > Animals > Mammals > Rodents) (part 1 of 3)
The steps and any description are KEGG's general ones. This genome's genes are matched to them by orthology.

[Reaction sequence 1]
1) Glycine <=> 5-Aminolevulinate. Succinyl-CoA + Glycine <=> 5-Aminolevulinate + CoA + CO2 (R00830, EC 2.3.1.37). Catalysed by 5-aminolevulinate synthase: Alas1 (105994502), Alas2 (106000523).
2) 5-Aminolevulinate <=> Porphobilinogen. 2 5-Aminolevulinate <=> Porphobilinogen + 2 H2O (R00036, EC 4.2.1.24). Catalysed by porphobilinogen synthase: Alad (105996180).
3) Porphobilinogen <=> Hydroxymethylbilane. 4 Porphobilinogen + H2O <=> Hydroxymethylbilane + 4 Ammonia (R00084, EC 2.5.1.61). Catalysed by hydroxymethylbilane synthase: Hmbs (105980846).
4) Hydroxymethylbilane <=> Uroporphyrinogen III. Hydroxymethylbilane <=> Uroporphyrinogen III + H2O (R03165, EC 4.2.1.75). Catalysed by uroporphyrinogen-III synthase: Uros (105989747).
5) Uroporphyrinogen III <=> Coproporphyrinogen III. Uroporphyrinogen III <=> Coproporphyrinogen III + 4 CO2 (R03197, EC 4.1.1.37). Catalysed by uroporphyrinogen decarboxylase: Urod (105986070).
6) Coproporphyrinogen III <=> Protoporphyrinogen IX. Coproporphyrinogen III + Oxygen <=> Protoporphyrinogen IX + 2 CO2 + 2 H2O (R03220, EC 1.3.3.3). Catalysed by coproporphyrinogen III oxidase: Cpox (105991447).
7) Protoporphyrinogen IX <=> Protoporphyrin. Protoporphyrinogen IX + 3 Oxygen <=> Protoporphyrin + 3 Hydrogen peroxide (R03222, EC 1.3.3.4). Catalysed by protoporphyrinogen/coproporphyrinogen III oxidase: Ppox (105996549).
8) Protoporphyrin <=> Heme. Protoporphyrin + Fe2+ <=> Heme + 2 H+ (R00310, EC 4.98.1.1). Catalysed by protoporphyrin/coproporphyrin ferrochelatase: Fech (105987679).

[Reaction sequence 2]
1) Acetyl-CoA <=> Acetoacetyl-CoA. 2 Acetyl-CoA <=> CoA + Acetoacetyl-CoA (R00238, EC 2.3.1.16, 2.3.1.9). Catalysed by acetyl-CoA C-acetyltransferase: Acat1 (105980866), Acat2 (105991803), 105991805; acetyl-CoA acyltransferase 2: Acaa2 (105987579); acetyl-CoA acyltransferase: Hadhb (105983590); acetyl-CoA acyltransferase 1: 106002161.
2) Acetoacetyl-CoA + Acetyl-CoA <=> (S)-3-Hydroxy-3-methylglutaryl-CoA. (S)-3-Hydroxy-3-methylglutaryl-CoA + CoA <=> Acetyl-CoA + H2O + Acetoacetyl-CoA (R01978, EC 2.3.3.10). Catalysed by hydroxymethylglutaryl-CoA synthase: Hmgcs2 (105987172), Hmgcs1 (105987373).
3) (S)-3-Hydroxy-3-methylglutaryl-CoA <=> (R)-Mevalonate. (R)-Mevalonate + CoA + 2 NADP+ <=> (S)-3-Hydroxy-3-methylglutaryl-CoA + 2 NADPH + 2 H+ (R02082, EC 1.1.1.34). Catalysed by hydroxymethylglutaryl-CoA reductase (NADPH): Hmgcr (105992420).
4) (R)-Mevalonate <=> (R)-5-Phosphomevalonate. ATP + (R)-Mevalonate <=> ADP + (R)-5-Phosphomevalonate (R02245, EC 2.7.1.36). Catalysed by mevalonate kinase: Mvk (105984344).
5) (R)-5-Phosphomevalonate <=> (R)-5-Diphosphomevalonate. ATP + (R)-5-Phosphomevalonate <=> ADP + (R)-5-Diphosphomevalonate (R03245, EC 2.7.4.2). Catalysed by phosphomevalonate kinase: Pmvk (105984994).
6) (R)-5-Diphosphomevalonate <=> Isopentenyl diphosphate. ATP + (R)-5-Diphosphomevalonate <=> ADP + Orthophosphate + Isopentenyl diphosphate + CO2 (R01121, EC 4.1.1.33). Catalysed by diphosphomevalonate decarboxylase: Mvd (105983001).
7) Isopentenyl diphosphate <=> Dimethylallyl diphosphate (R01123, EC 5.3.3.2). Catalysed by isopentenyl-diphosphate Delta-isomerase: Idi1 (105980370), Idi2 (105980371), 105999813.

[Reaction sequence 3]
1) Dimethylallyl diphosphate + Isopentenyl diphosphate <=> Geranyl diphosphate. Dimethylallyl diphosphate + Isopentenyl diphosphate <=> Diphosphate + Geranyl diphosphate (R01658, EC 2.5.1.1). Catalysed by farnesyl diphosphate synthase: Fdps (105984902); geranylgeranyl diphosphate synthase, type III: Ggps1 (105984480).
2) Geranyl diphosphate + Isopentenyl diphosphate <=> trans,trans-Farnesyl diphosphate. Geranyl diphosphate + Isopentenyl diphosphate <=> Diphosphate + trans,trans-Farnesyl diphosphate (R02003, EC 2.5.1.10). Catalysed by farnesyl diphosphate synthase: Fdps; geranylgeranyl diphosphate synthase, type III: Ggps1.
3) trans,trans-Farnesyl diphosphate + Isopentenyl diphosphate <=> Geranylgeranyl diphosphate. trans,trans-Farnesyl diphosphate + Isopentenyl diphosphate <=> Diphosphate + Geranylgeranyl diphosphate (R02061, EC 2.5.1.29). Catalysed by geranylgeranyl diphosphate synthase, type III: Ggps1.

[Reaction sequence 4 (genes listed for only part of it)]
1) trans,trans-Farnesyl diphosphate <=> Presqualene diphosphate. 2 trans,trans-Farnesyl diphosphate <=> Diphosphate + Presqualene diphosphate (R00702, EC 2.5.1.21). Catalysed by farnesyl-diphosphate farnesyltransferase: Fdft1 (105991597).
2) Presqualene diphosphate <=> Squalene. Presqualene diphosphate + NADPH + H+ <=> Diphosphate + Squalene + NADP+ (R02872, EC 2.5.1.21). Catalysed by farnesyl-diphosphate farnesyltransferase: Fdft1.
3) Squalene <=> (S)-2,3-Epoxysqualene. Squalene + Oxygen + [Reduced NADPH---hemoprotein reductase] <=> (S)-2,3-Epoxysqualene + [Oxidized NADPH---hemoprotein reductase] + H2O (R02874, EC 1.14.14.17). Catalysed by squalene monooxygenase: Sqle (105992349).
4) (S)-2,3-Epoxysqualene <=> Lanosterol (R03199, EC 5.4.99.7). Catalysed by lanosterol synthase: Lss (105998238).
5) Lanosterol <=> 4,4-Dimethyl-5alpha-cholesta-8,14,24-trien-3beta-ol. Lanosterol + 3 [Reduced NADPH---hemoprotein reductase] + 3 Oxygen <=> 4,4-Dimethyl-5alpha-cholesta-8,14,24-trien-3beta-ol + Formate + 3 [Oxidized NADPH---hemoprotein reductase] + 4 H2O (R05640, EC 1.14.14.154). Catalysed by sterol 14alpha-demethylase: 105992921, 105992922.
6) 4,4-Dimethyl-5alpha-cholesta-8,14,24-trien-3beta-ol <=> 14-Demethyllanosterol. 14-Demethyllanosterol + NADP+ <=> 4,4-Dimethyl-5alpha-cholesta-8,14,24-trien-3beta-ol + NADPH + H+ (R05639, EC 1.3.1.70). Catalysed by Delta14-sterol reductase: Tm7sf2 (105989197); Delta14-sterol reductase (lamin-B receptor): Lbr (106001119).
7) 14-Demethyllanosterol <=> 4alpha-Methylzymosterol-4-carboxylate. 14-Demethyllanosterol + 6 Ferrocytochrome b5 + 3 Oxygen + 6 H+ <=> 4alpha-Methylzymosterol-4-carboxylate + 6 Ferricytochrome b5 + 4 H2O (R07509, EC 1.14.18.9). Catalysed by methylsterol monooxygenase: Msmo1 (105991105).
8) 4alpha-Methylzymosterol-4-carboxylate <=> 3-Keto-4-methylzymosterol. 4alpha-Methylzymosterol-4-carboxylate + NADP+ <=> 3-Keto-4-methylzymosterol + NADPH + H+ + CO2 (R07494, EC 1.1.1.170). Catalysed by sterol-4alpha-carboxylate 3-dehydrogenase (decarboxylating): Nsdhl (105992860).
9) 3-Keto-4-methylzymosterol <=> 4alpha-Methylzymosterol. 3-Keto-4-methylzymosterol + NADPH + H+ <=> 4alpha-Methylzymosterol + NADP+ (R07495, EC 1.1.1.270). Catalysed by 17beta-estradiol 17-dehydrogenase / 3beta-hydroxysteroid 3-dehydrogenase: Hsd17b7 (105989680).
10) 4alpha-Methylzymosterol <=> 4alpha-Carboxy-5alpha-cholesta-8,24-dien-3beta-ol. 4alpha-Methylzymosterol + 6 Ferrocytochrome b5 + 3 Oxygen + 6 H+ <=> 4alpha-Carboxy-5alpha-cholesta-8,24-dien-3beta-ol + 6 Ferricytochrome b5 + 4 H2O (R12403, EC 1.14.18.9). Catalysed by methylsterol monooxygenase: Msmo1.
11) 4alpha-Carboxy-5alpha-cholesta-8,24-dien-3beta-ol <=> Zymosterone. 4alpha-Carboxy-5alpha-cholesta-8,24-dien-3beta-ol + NADP+ <=> Zymosterone + NADPH + H+ + CO2 (R12404, EC 1.1.1.170). Catalysed by sterol-4alpha-carboxylate 3-dehydrogenase (decarboxylating): Nsdhl.
12) Zymosterone <=> Zymosterol. Zymosterone + NADPH + H+ <=> Zymosterol + NADP+ (R12405, EC 1.1.1.270). Catalysed by 17beta-estradiol 17-dehydrogenase / 3beta-hydroxysteroid 3-dehydrogenase: Hsd17b7.
13) Zymosterol <=> Fecosterol. Reaction R04427. No gene is listed for this step.
14) Fecosterol => Episterol. Reaction R07497. No gene is listed for this step.
15) Episterol <=> 5-Dehydroepisterol. Episterol + 2 Ferrocytochrome b5 + Oxygen + 2 H+ <=> 5-Dehydroepisterol + 2 Ferricytochrome b5 + 2 H2O (R07491, EC 1.14.19.20). Catalysed by Delta7-sterol 5-desaturase: Sc5d (105980854).
16) 5-Dehydroepisterol <=> Ergosta-5,7,22,24(28)-tetraen-3beta-ol. Reaction R07506. No gene is listed for this step.
17) Ergosta-5,7,22,24(28)-tetraen-3beta-ol <=> Ergosterol. Reaction R05641. No gene is listed for this step.
18) Ergosterol => Vitamin D2. Ergosterol + hn <=> Vitamin D2 (R03677). Non-enzymatic.

[Reaction sequence 5 (genes listed for only part of it)]
1) D-Ribulose 1,5-bisphosphate <=> 2-Phosphoglycolate + 3-Phospho-D-glycerate. Reaction R03140. No gene is listed for this step.
2) 2-Phosphoglycolate <=> Glycolate. Reaction R01334. No gene is listed for this step.
3) Glycolate + Oxygen <=> Glyoxylate + Hydrogen peroxide (R00475, EC 1.1.3.15). Catalysed by (S)-2-hydroxy-acid oxidase: Hao1 (105981767), Hao2 (105991953).
4) Hydrogen peroxide <=> Oxygen. 2 Hydrogen peroxide <=> Oxygen + 2 H2O (R00009, EC 1.11.1.6). Catalysed by catalase: Cat (105988116).
5) From the product of step 3: Glyoxylate + L-Glutamate <=> 2-Oxoglutarate + Glycine. Glycine + 2-Oxoglutarate <=> Glyoxylate + L-Glutamate (R00372, EC 2.6.1.44). Catalysed by alanine-glyoxylate transaminase / (R)-3-amino-2-methylpropionate-pyruvate transaminase: Agxt2 (105987377); alanine-glyoxylate transaminase / serine-glyoxylate transaminase / serine-pyruvate transaminase: Agxt (105998851).
  Alternative to step 5: Glyoxylate => Glycine. L-Alanine + Glyoxylate <=> Pyruvate + Glycine (R00369, EC 2.6.1.44). Catalysed by alanine-glyoxylate transaminase / (R)-3-amino-2-methylpropionate-pyruvate transaminase: Agxt2; alanine-glyoxylate transaminase / serine-glyoxylate transaminase / serine-pyruvate transaminase: Agxt.
6) Glycine <=> L-Serine. 5,10-Methylenetetrahydrofolate + Glycine + H2O <=> Tetrahydrofolate + L-Serine (R00945, EC 2.1.2.1). Catalysed by glycine hydroxymethyltransferase: Shmt1 (105985714), Shmt2 (105989865).
7) L-Serine + Glyoxylate <=> Hydroxypyruvate + Glycine (R00588, EC 2.6.1.45). Catalysed by alanine-glyoxylate transaminase / serine-glyoxylate transaminase / serine-pyruvate transaminase: Agxt.
8) Hydroxypyruvate <=> D-Glycerate. D-Glycerate + NAD+ <=> Hydroxypyruvate + NADH + H+ (R01388, EC 1.1.1.81). Catalysed by glyoxylate/hydroxypyruvate reductase: Grhpr (105993417). Alternatively: D-Glycerate + NADP+ <=> Hydroxypyruvate + NADPH + H+ (R01392, EC 1.1.1.79, 1.1.1.81). Catalysed by glyoxylate/hydroxypyruvate reductase: Grhpr.
9) D-Glycerate <=> 3-Phospho-D-glycerate. Reaction R01514. No gene is listed for this step.
10) From the product of step 7: Glycine <=> Ammonia. Glycine + Tetrahydrofolate + NAD+ <=> 5,10-Methylenetetrahydrofolate + Ammonia + CO2 + NADH + H+ (R01221, EC 1.4.1.27). Catalysed by glycine cleavage system P protein (glycine dehydrogenase): Gldc (105993235); dihydrolipoyl dehydrogenase: Dld (105999644); glycine cleavage system T protein (aminomethyltransferase): Amt (105994566); glycine cleavage system H protein: Gcsh (105983028).

[Reaction sequence 6 (genes listed for only part of it)]
1) Ammonia <=> L-Glutamine. ATP + L-Glutamate + Ammonia <=> ADP + Orthophosphate + L-Glutamine (R00253, EC 6.3.1.2). Catalysed by glutamine synthetase: Glul (105985244).
2) L-Glutamine <=> Carbamoyl phosphate. 2 ATP + L-Glutamine + HCO3- + H2O <=> 2 ADP + Orthophosphate + L-Glutamate + Carbamoyl phosphate (R00575, EC 6.3.5.5). Catalysed by carbamoyl-phosphate synthase / aspartate carbamoyltransferase / dihydroorotase: Cad (105983698).
3) Carbamoyl phosphate <=> L-Citrulline. Carbamoyl phosphate + L-Ornithine <=> Orthophosphate + L-Citrulline (R01398, EC 2.1.3.3). Catalysed by ornithine carbamoyltransferase: Otc (105993465).
4) L-Citrulline <=> N-(L-Arginino)succinate. ATP + L-Citrulline + L-Aspartate <=> AMP + Diphosphate + N-(L-Arginino)succinate (R01954, EC 6.3.4.5). Catalysed by argininosuccinate synthase: Ass1 (105989401).
5) N-(L-Arginino)succinate <=> L-Arginine. N-(L-Arginino)succinate <=> Fumarate + L-Arginine (R01086, EC 4.3.2.1). Catalysed by argininosuccinate lyase: Asl (105998503).
6) L-Arginine <=> CO2 + Ammonia. Reaction R13308. No gene is listed for this step.

[Reaction sequence 7 (genes listed for only part of it)]
1) Acetyl-CoA + Oxaloacetate <=> Citrate. Citrate + CoA <=> Acetyl-CoA + H2O + Oxaloacetate (R00351, EC 2.3.3.1). Catalysed by citrate synthase: Cs (105989630).
2) Citrate <=> cis-Aconitate. Citrate <=> cis-Aconitate + H2O (R01325, EC 4.2.1.3). Catalysed by aconitate hydratase: Aco2 (105992066), Aco1 (105993395).
3) cis-Aconitate <=> Isocitrate. Isocitrate <=> cis-Aconitate + H2O (R01900, EC 4.2.1.3). Catalysed by aconitate hydratase: Aco2, Aco1.
4) Isocitrate <=> Glyoxylate. Reaction R00479. No gene is listed for this step.
5) Acetyl-CoA + Glyoxylate => (S)-Malate. Reaction R00472 or R00473 then R10612. No gene is listed for this step.
6) (S)-Malate <=> Oxaloacetate. (S)-Malate + NAD+ <=> Oxaloacetate + NADH + H+ (R00342, EC 1.1.1.37). Catalysed by malate dehydrogenase: Mdh1 (105990196); malate dehydrogenase: Mdh2 (105997386).

[Further reactions]
  Obtusifoliol <=> 4alpha-Methyl-5alpha-ergosta-8,14,24(28)-trien-3beta-ol. Obtusifoliol + 3 [Reduced NADPH---hemoprotein reductase] + 3 Oxygen <=> 4alpha-Methyl-5alpha-ergosta-8,14,24(28)-trien-3beta-ol + Formate + 3 [Oxidized NADPH---hemoprotein reductase] + 4 H2O (R05731, EC 1.14.14.154). Catalysed by sterol 14alpha-demethylase: 105992921, 105992922.
  4alpha-Methyl-5alpha-ergosta-8,14,24(28)-trien-3beta-ol <=> 4alpha-Methylfecosterol. 4alpha-Methyl-5alpha-ergosta-8,14,24(28)-trien-3beta-ol + NADPH + H+ <=> 4alpha-Methylfecosterol + NADP+ (R07483, EC 1.3.1.70). Catalysed by Delta14-sterol reductase: Tm7sf2.
  4alpha-Methylfecosterol <=> 24-Methylenelophenol (R07484, EC 5.3.3.5). Catalysed by cholestenol Delta-isomerase: 105992298, Ebp (105997814).
  Delta7-Avenasterol <=> 5-Dehydroavenasterol. Delta7-Avenasterol + 2 Ferrocytochrome b5 + Oxygen + 2 H+ <=> 5-Dehydroavenasterol + 2 Ferricytochrome b5 + 2 H2O (R07486, EC 1.14.19.20). Catalysed by Delta7-sterol 5-desaturase: Sc5d.
  5-Dehydroavenasterol <=> Isofucosterol (R07487, EC 1.3.1.21). Catalysed by 7-dehydrocholesterol reductase: Dhcr7 (105989128).
  Isofucosterol <=> beta-Sitosterol. Isofucosterol + NADPH + H+ <=> beta-Sitosterol + NADP+ (R07488, EC 1.3.1.-). Catalysed by Delta24-sterol reductase: Dhcr24 (105989945).
  5-Dehydroepisterol <=> 24-Methylenecholesterol (R07492, EC 1.3.1.21). Catalysed by 7-dehydrocholesterol reductase: Dhcr7.
  24-Methylenecholesterol <=> Campesterol. 24-Methylenecholesterol + NADPH + H+ <=> Campesterol + NADP+ (R07493, EC 1.3.1.-). Catalysed by Delta24-sterol reductase: Dhcr24.
  OPC8-CoA <=> trans-2-Enoyl-OPC8-CoA. OPC8-CoA + FAD <=> trans-2-Enoyl-OPC8-CoA + FADH2 (R07888, EC 1.3.3.6). Catalysed by acyl-CoA oxidase: Acox3 (105991333), Acox1 (106003100).
  3-Oxo-OPC8-CoA <=> OPC6-CoA. OPC6-CoA + Acetyl-CoA <=> CoA + 3-Oxo-OPC8-CoA (R07891, EC 2.3.1.16). Catalysed by acetyl-CoA acyltransferase 1: 106002161.
  OPC6-CoA <=> trans-2-Enoyl-OPC6-CoA. OPC6-CoA + FAD <=> trans-2-Enoyl-OPC6-CoA + FADH2 (R07892, EC 1.3.3.6). Catalysed by acyl-CoA oxidase: Acox3, Acox1.
  3-Oxo-OPC6-CoA <=> OPC4-CoA. OPC4-CoA + Acetyl-CoA <=> CoA + 3-Oxo-OPC6-CoA (R07895, EC 2.3.1.16). Catalysed by acetyl-CoA acyltransferase 1: 106002161.
  OPC4-CoA <=> trans-2-Enoyl-OPC4-CoA. OPC4-CoA + FAD <=> trans-2-Enoyl-OPC4-CoA + FADH2 (R07896, EC 1.3.3.6). Catalysed by acyl-CoA oxidase: Acox3, Acox1.
  3-Oxo-OPC4-CoA <=> (+)-7-Isojasmonic acid CoA. (+)-7-Isojasmonic acid CoA + Acetyl-CoA <=> CoA + 3-Oxo-OPC4-CoA (R07899, EC 2.3.1.16). Catalysed by acetyl-CoA acyltransferase 1: 106002161.
  3-Methyl-2-oxobutanoic acid <=> L-Valine. L-Valine + 2-Oxoglutarate <=> 3-Methyl-2-oxobutanoic acid + L-Glutamate (R01214, EC 2.6.1.42). Catalysed by branched-chain amino acid aminotransferase: Bcat1 (105992254), Bcat2 (105994394).
  (S)-3-Methyl-2-oxopentanoic acid <=> L-Isoleucine. L-Isoleucine + 2-Oxoglutarate <=> (S)-3-Methyl-2-oxopentanoic acid + L-Glutamate (R02199, EC 2.6.1.42). Catalysed by branched-chain amino acid aminotransferase: Bcat1, Bcat2.
  L-Glutamate <=> L-Glutamyl-tRNA(Glu). tRNA(Glu) + L-Glutamate + ATP <=> L-Glutamyl-tRNA(Glu) + Diphosphate + AMP (R05578, EC 6.1.1.17). Catalysed by glutamyl-tRNA synthetase: Ears2 (105981996); bifunctional glutamyl/prolyl-tRNA synthetase: Eprs1 (105984705).
  Riboflavin <=> FMN. ATP + Riboflavin <=> ADP + FMN (R00549, EC 2.7.1.26). Catalysed by riboflavin kinase: Rfk (105987192).
  FMN <=> FAD. ATP + FMN <=> Diphosphate + FAD (R00161, EC 2.7.7.2). Catalysed by FAD synthetase: Flad1 (105984989).
  4-Hydroxybenzoate + all-trans-Polyprenyl diphosphate <=> 4-Hydroxy-3-polyprenylbenzoate. all-trans-Polyprenyl diphosphate + 4-Hydroxybenzoate <=> 4-Hydroxy-3-polyprenylbenzoate + Diphosphate (R05000, EC 2.5.1.39). Catalysed by 4-hydroxybenzoate polyprenyltransferase: Coq2 (105988516).
  2-Methoxy-6-all-trans-polyprenyl-1,4-benzoquinol <=> 5-Methoxy-2-methyl-3-(all-trans-polyprenyl)benzene-1,4-diol. S-Adenosyl-L-methionine + 2-Methoxy-6-all-trans-polyprenyl-1,4-benzoquinol <=> S-Adenosyl-L-homocysteine + 5-Methoxy-2-methyl-3-(all-trans-polyprenyl)benzene-1,4-diol (R09737, EC 2.1.1.201). Catalysed by 2-methoxy-6-polyprenyl-1,4-benzoquinol methylase: Coq5 (105984225).
  5-Methoxy-2-methyl-3-(all-trans-polyprenyl)benzene-1,4-diol <=> 3-Demethylubiquinol. 5-Methoxy-2-methyl-3-(all-trans-polyprenyl)benzene-1,4-diol + Reduced acceptor + Oxygen <=> 3-Demethylubiquinol + Acceptor + H2O (R12067, EC 1.14.99.60). Catalysed by 3-demethoxyubiquinol 3-hydroxylase: Coq7 (105982039).
  D-Fructose 6-phosphate <=> D-Mannose 6-phosphate. D-Mannose 6-phosphate <=> D-Fructose 6-phosphate (R00772, EC 5.3.1.8). Catalysed by mannose-6-phosphate isomerase: Mpi (105982390).
  D-Mannose 6-phosphate <=> D-Mannose 1-phosphate (R01818, EC 5.4.2.8). Catalysed by phosphomannomutase: Pmm2 (105982206), Pmm1 (105992023).
  D-Mannose 1-phosphate <=> GDP-mannose. GTP + D-Mannose 1-phosphate <=> Diphosphate + GDP-mannose (R00885, EC 2.7.7.13). Catalysed by mannose-1-phosphate guanylyltransferase: Gmppa (105981995), Gmppb (105994575).
  L-Methionine <=> S-Adenosyl-L-methionine. Orthophosphate + Diphosphate + S-Adenosyl-L-methionine <=> ATP + L-Methionine + H2O (R00177, EC 2.5.1.6). Catalysed by S-adenosylmethionine synthetase: Mat2b (105994979), Mat1a (105997598), Mat2a (106000217).
  L-Tryptophan <=> Tryptamine. L-Tryptophan <=> Tryptamine + CO2 (R00685, EC 4.1.1.105, 4.1.1.28). Catalysed by aromatic-L-amino-acid/L-tryptophan decarboxylase: Ddc (105991775).
  Amylose <=> Starch (R02110, EC 2.4.1.18). Catalysed by 1,4-alpha-glucan branching enzyme: Gbe1 (105991517).
  L-Aspartate <=> beta-Alanine. L-Aspartate <=> beta-Alanine + CO2 (R00489, EC 4.1.1.11, 4.1.1.15). Catalysed by glutamate decarboxylase: Gad2 (105984452), Gad1 (105994346); sulfinoalanine decarboxylase / aspartate 1-decarboxylase: Gadl1 (105994839), Csad (105997931).
  dTDP-glucose <=> dTDP-4-oxo-6-deoxy-D-glucose. dTDP-glucose <=> dTDP-4-oxo-6-deoxy-D-glucose + H2O (R06513, EC 4.2.1.46). Catalysed by dTDP-glucose 4,6-dehydratase: Tgds (105990526).
  Phenylpyruvate <=> L-Phenylalanine. L-Phenylalanine + 2-Oxoglutarate <=> Phenylpyruvate + L-Glutamate (R00694, EC 2.6.1.1, 2.6.1.5). Catalysed by tyrosine aminotransferase: Tat (105983043); aspartate aminotransferase, cytoplasmic: Got1 (105986745), Got1l1 (105991596); aspartate aminotransferase, mitochondrial: Got2 (105983114).
  24-Methylenecholesterol <=> 24-epi-Campesterol. 24-Methylenecholesterol + NADPH + H+ <=> 24-epi-Campesterol + NADP+ (R11096, EC 1.3.1.-). Catalysed by Delta24-sterol reductase: Dhcr24.
  trans,trans-Farnesyl diphosphate <=> ditrans,polycis-Polyprenyl diphosphate. trans,trans-Farnesyl diphosphate + n Isopentenyl diphosphate <=> ditrans,polycis-Polyprenyl diphosphate + n Diphosphate (R05556, EC 2.5.1.87). Catalysed by ditrans,polycis-polyprenyl diphosphate synthase: Dhdds (106000289); dehydrodolichyl diphosphate syntase complex subunit NUS1: Nus1 (105998138), 106002387.
  trans,trans-Farnesyl diphosphate <=> all-trans-Decaprenyl diphosphate. trans,trans-Farnesyl diphosphate + 7 Isopentenyl diphosphate <=> all-trans-Decaprenyl diphosphate + 7 Diphosphate (R09249, EC 2.5.1.91). Catalysed by decaprenyl-diphosphate synthase subunit 1: Pdss1 (105984488); decaprenyl-diphosphate synthase subunit 2: Pdss2 (105990125).
  trans,trans-Farnesyl diphosphate <=> S-Farnesyl protein. trans,trans-Farnesyl diphosphate + Protein-cysteine <=> S-Farnesyl protein + Diphosphate (R09844, EC 2.5.1.58). Catalysed by protein farnesyltransferase subunit beta: 105985255; protein farnesyltransferase/geranylgeranyltransferase type-1 subunit alpha: Fnta (105993606).
  S-Farnesyl protein <=> Protein C-terminal S-farnesyl-L-cysteine. S-Farnesyl protein + H2O <=> Protein C-terminal S-farnesyl-L-cysteine + Peptide (R09845, EC 3.4.24.84). Catalysed by STE24 endopeptidase: Zmpste24 (105986171); intramembrane prenyl-peptidase: Rce1 (105989036).
  Protein C-terminal S-farnesyl-L-cysteine <=> Protein C-terminal S-farnesyl-L-cysteine methyl ester. S-Adenosyl-L-methionine + Protein C-terminal S-farnesyl-L-cysteine <=> S-Adenosyl-L-homocysteine + Protein C-terminal S-farnesyl-L-cysteine methyl ester (R04496, EC 2.1.1.100). Catalysed by protein-S-isoprenylcysteine O-methyltransferase: Icmt (105997258).
  Farnesylcysteine <=> 2-trans,6-trans-Farnesal. Farnesylcysteine + Oxygen + H2O <=> 2-trans,6-trans-Farnesal + L-Cysteine + Hydrogen peroxide (R09562, EC 1.8.3.5, 1.8.3.6). Catalysed by prenylcysteine oxidase / farnesylcysteine lyase: Pcyox1 (105990225), Pcyox1l (105992623).
  Lanosterol <=> 4,4-Dimethyl-5alpha-cholesta-8,14,24-trien-3beta-ol. Lanosterol + 6 Reduced ferredoxin + 6 H+ + 3 Oxygen <=> 4,4-Dimethyl-5alpha-cholesta-8,14,24-trien-3beta-ol + Formate + 6 Oxidized ferredoxin + 4 H2O (R12323, EC 1.14.15.36). Catalysed by sterol 14alpha-demethylase: 105992921, 105992922.
  Zymosterol <=> 5alpha-Cholest-8-en-3beta-ol. Zymosterol + NADPH + H+ <=> 5alpha-Cholest-8-en-3beta-ol + NADP+ (R07498, EC 1.3.1.72). Catalysed by Delta24-sterol reductase: Dhcr24.
  Acyl-carrier protein + Malonyl-CoA <=> Malonyl-[acyl-carrier protein]. Malonyl-CoA + Acyl-carrier protein <=> CoA + Malonyl-[acyl-carrier protein] (R01626, EC 2.3.1.39). Catalysed by [acyl-carrier-protein] S-malonyltransferase: Mcat (105991972).
  Acetyl-CoA + Oxaloacetate <=> Citrate. ATP + Citrate + CoA <=> ADP + Orthophosphate + Acetyl-CoA + Oxaloacetate (R00352, EC 2.3.3.8). Catalysed by ATP citrate (pro-S)-lyase: Acly (106003104).
  Acetyl-CoA <=> Malonyl-CoA. ATP + Acetyl-CoA + HCO3- <=> ADP + Orthophosphate + Malonyl-CoA (R00742, EC 6.4.1.2). Catalysed by acetyl-CoA carboxylase / biotin carboxylase 2: Acacb (105984210); acetyl-CoA carboxylase / biotin carboxylase 1: Acaca (105983462).
  Acetaldehyde <=> Acetate. Acetaldehyde + NAD+ + H2O <=> Acetate + NADH + H+ (R00710, EC 1.2.1.3). Catalysed by aldehyde dehydrogenase (NAD+): Aldh3a2 (105985843), Aldh2 (105990678); aldehyde dehydrogenase family 9 member A1: Aldh9a1 (105989613); aldehyde dehydrogenase family 7 member A1: Aldh7a1 (105985276).
  Acetate <=> Acetyl-CoA. ATP + Acetate + CoA <=> AMP + Diphosphate + Acetyl-CoA (R00235, EC 6.2.1.1). Catalysed by acetyl-CoA synthetase: Acss2 (105981732), Acss1 (105993698).
  Propanoyl-CoA + Acetyl-CoA <=> 2-Methylacetoacetyl-CoA. Propanoyl-CoA + Acetyl-CoA <=> CoA + 2-Methylacetoacetyl-CoA (R00927, EC 2.3.1.16). Catalysed by acetyl-CoA acyltransferase 2: Acaa2; acetyl-CoA acyltransferase: Hadhb; acetyl-CoA acyltransferase 1: 106002161.
  cis-beta-D-Glucosyl-2-hydroxycinnamate <=> cis-2-Hydroxycinnamate. cis-beta-D-Glucosyl-2-hydroxycinnamate + H2O <=> cis-2-Hydroxycinnamate + D-Glucose (R04998, EC 3.2.1.21). Catalysed by beta-glucosidase: 105980351.
  Acetaldehyde <=> Acetate. Acetaldehyde + NADP+ + H2O <=> Acetate + NADPH + H+ (R00711, EC 1.2.1.5). Catalysed by aldehyde dehydrogenase (NAD(P)+): Aldh3a1 (105985739), Aldh3b2 (105989071), Aldh3b1 (105989163).
  Very-long-chain acyl-CoA + Malonyl-CoA <=> Very-long-chain 3-oxoacyl-CoA. Very-long-chain acyl-CoA + Malonyl-CoA <=> Very-long-chain 3-oxoacyl-CoA + CO2 + CoA (R10825, EC 2.3.1.199). Catalysed by elongation of very long chain fatty acids protein 6: Elovl6 (105991137); elongation of very long chain fatty acids protein 2: Elovl2 (105985948); elongation of very long chain fatty acids protein 5: Elovl5 (105987817); elongation of very long chain fatty acids protein 1: Elovl1 (105986201); elongation of very long chain fatty acids protein 3: Elovl3 (105986595); elongation of very long chain fatty acids protein 4: Elovl4 (105997737); elongation of very long chain fatty acids protein 7: Elovl7 (105992395).
  Malonyl-CoA <=> Dodecanoyl-[acyl-carrier protein]. Malonyl-CoA + Acetyl-CoA <=> Dodecanoyl-[acyl-carrier protein] (R11671). Catalysed by [acyl-carrier-protein] S-malonyltransferase: Mcat.
  4-Hydroxybenzoate + all-trans-Nonaprenyl diphosphate <=> 3-Nonaprenyl-4-hydroxybenzoate. all-trans-Nonaprenyl diphosphate + 4-Hydroxybenzoate <=> Diphosphate + 3-Nonaprenyl-4-hydroxybenzoate (R07273, EC 2.5.1.39). Catalysed by 4-hydroxybenzoate polyprenyltransferase: Coq2.
  (9Z,12Z,15Z)-Octadecatrienoic acid <=> Stearidonic acid. (9Z,12Z,15Z)-Octadecatrienoic acid + Reduced acceptor + Oxygen <=> Stearidonic acid + Acceptor + 2 H2O (R07861, EC 1.14.19.-). Catalysed by acyl-CoA 6-desaturase (Delta-6 desaturase): 105993195, Fads2 (105995277).
  L-Aspartate <=> Oxaloacetate. L-Aspartate + 2-Oxoglutarate <=> Oxaloacetate + L-Glutamate (R00355, EC 2.6.1.1). Catalysed by aspartate aminotransferase, cytoplasmic: Got1, Got1l1; aspartate aminotransferase, mitochondrial: Got2.
  Pyruvate <=> Phosphoenolpyruvate. ATP + Pyruvate <=> ADP + Phosphoenolpyruvate (R00200, EC 2.7.1.40). Catalysed by pyruvate kinase: Pkm (105982463); pyruvate kinase isozymes R/L: Pklr (105984991).
  Pyruvate <=> Acetyl-CoA. Pyruvate + CoA + NAD+ <=> Acetyl-CoA + CO2 + NADH + H+ (R00209, EC 1.2.1.104). Catalysed by pyruvate dehydrogenase E1 component subunit alpha: Pdha1 (105993301), 105995863; pyruvate dehydrogenase E1 component subunit beta: Pdhb (105981343); dihydrolipoyl dehydrogenase: Dld; pyruvate dehydrogenase E2 component (dihydrolipoyllysine-residue acetyltransferase): Dlat (105980845).

This pathway is Biosynthesis of secondary metabolites - Dipodomys ordii (Ord's kangaroo rat).
KEGG pathway dord01110
Class: Pathway map
